One subsystem of Bacteroides thetaiotaomicron VPI-5482 (mmundy42/cobrababel), a genome-scale metabolic model of Bacteroides thetaiotaomicron: 3 reactions and 7 genes.
The model file names no subsystems; reactions are grouped by the subsystem or pathway that their identifiers have in BiGG, VMH, KEGG or MetaCyc, so a group may be only a fragment of its pathway.

reaction | equation | compartment | EC | gene rule | PMID
D-Fructose 1-phosphate D-glyceraldehyde-3-phosphate-lyase | D-Fructose 1-phosphate ⇌ Dihydroxyacetone phosphate + D-Glyceraldehyde | cytosol | 4.1.2.13 | 6666666.58896.peg.1803 [g254] | -
GDP-L-fucose synthase | GDP-4-dehydro-6-deoxy-alpha-D-mannose(2-) + H+ + NADPH → GDP-L-fucose(2-) + NADP+ | cytosol | 1.1.1.271 | 6666666.58896.peg.1303 [g307] | -
Alpha-galactosidase (EC 3.2.1.22) | H2O + mannotriose (beta-1,4) ⇌ D-Galactose + Melibiose | cytosol | 3.2.1.22 | 6666666.58896.peg.3346 [g291] or 6666666.58896.peg.3276 [g292] or 6666666.58896.peg.3645 [g293] or 6666666.58896.peg.3348 [g294] or 6666666.58896.peg.3046 [g295] | -

Genes: 6666666.58896.peg.1803, 6666666.58896.peg.1303, 6666666.58896.peg.3346, 6666666.58896.peg.3276, 6666666.58896.peg.3645, 6666666.58896.peg.3348, 6666666.58896.peg.3046

Subsystem: Fructose and mannose metabolism